AGORA 1.03 Yersinia enterocolitica subsp. enterocolitica 8081: Urea cycle
Organism: Yersinia enterocolitica subsp. enterocolitica 8081
7 reactions and 12 genes.

- Acetyl-CoA + L-glutamate(1-) → N-acetyl-L-glutamate(2-) + CoA + H+ in the cytosol. N-acetylglutamate synthase (EC 2.3.1.1), encoded by 393305.7.peg.3517.
- N(2)-acetyl-L-ornithine + H2O ⇌ acetate + Ornithine in the cytosol. Acetylornithine deacetylase, reversible, encoded by g.26596.CDS.207 or (g.26596.CDS.2004 or g.26596.CDS.3355 or g.26596.CDS.3065).
- Carbamoyl phosphate + Ornithine ⇌ L-citrulline + H+ + phosphate in the cytosol. ornithine carbamoyltransferase (EC 2.1.3.3), encoded by g.26596.CDS.1.
- H+ + Ornithine → CO2 + Putrescine in the cytosol. Ornithine Decarboxylase (EC 4.1.1.17), encoded by (g.26596.CDS.3424 or g.26596.CDS.576 or g.26596.CDS.3304) or g.26596.CDS.3554.
- S-Adenosylmethioninamine + Putrescine → 5-Methylthioadenosine + H+ + Spermidine in the cytosol. Spermidine Synthase (EC 2.5.1.16), encoded by g.26596.CDS.747.
- 2-acetamido-5-oxopentanoate + NADP+ + phosphate ⇌ N-acetyl-L-gamma-glutamyl phosphate(3-) + H+ + NADPH in the cytosol. N-acetyl-g-glutamyl-phosphate reductase (EC 1.2.1.38), encoded by 393305.7.peg.210.
- L-Glutamate 5-semialdehyde → 1-Pyrroline-5-carboxylate + H2O + H+ in the cytosol. L-Glutamate 5-Semialdehyde Dehydratase (Spontaneous), encoded by unknown gene.